Organism: Bos taurus
Category: Metabolite Pathway / Metabolic
Propagated by homology from SMP0024454

## Summary
A triglyceride (TG, triacylglycerol, TAG, or triacylglyceride) is an ester derived from glycerol and three fatty acids. Triglycerides are the main constituents of body fat in humans and other animals, as well as vegetable fat. They are also present in the blood to enable the bidirectional transference of adipose fat and blood glucose from the liver, and are a major component of human skin oils. (Wikipedia) De novo biosynthesis of triglycerides is also known as the phosphatidic acid pathway, and it is mainly associated with the liver and adipose tissue. All membrane-localized enzymes are coloured dark green in the image. First, dihydroxyacetone phosphate (or glycerone phosphate) from glycolysis is used by the cytosolic enzyme glycerol-3-phosphate dehydrogenase [NAD(+)] to synthesize sn-glycerol 3-phosphate. Second, the mitochondrial outer membrane enzyme glycerol-3-phosphate acyltransferase esterifies an acyl-group to the sn-1 position of sn-glycerol 3-phosphate to form 1-acyl-sn-glycerol 3-phosphate (lysophosphatidic acid or LPA). The next three steps are localized to the endoplasmic reticulum membrane. The enzyme 1-acyl-sn-glycerol-3-phosphate acyltransferase converts LPA into phosphatidic acid (1,2-diacyl-sn-glycerol 3-phosphate) by esterifying an acyl-group to the sn-2 position of the glycerol backbone. Next, magnesium-dependent phosphatidate phosphatase catalyzes the conversion of phosphatidic acid into diacylglycerol. Last, the enzyme diacylglycerol O-acyltransferase synthesizes triacylglycerol from diacylglycerol and a fatty acyl-CoA.

## Proteins
Glycerol-3-phosphate dehydrogenase [NAD(+)], cytoplasmic (GPD1, Q5EA88)

## Metabolites
Coenzyme A; DG(18:3(6Z,9Z,12Z)/16:0/0:0); Dihydroxyacetone phosphate; Eicosapentaenoyl-CoA; Glycerol 3-phosphate; Hydrogen Ion; LysoPA(18:3(6Z,9Z,12Z)/0:0); NAD; NADH; PA(18:3(6Z,9Z,12Z)/16:0); Phosphate; TG(18:3(6Z,9Z,12Z)/16:0/20:5(5Z,8Z,11Z,14Z,17Z)); Water; γ-Linolenoyl-CoA

## Reactions among these elements
1. PA(18:3(6Z,9Z,12Z)/16:0) + Water => DG(18:3(6Z,9Z,12Z)/16:0/0:0) + Phosphate; catalysed by Phosphatidate phosphatase
2. DG(18:3(6Z,9Z,12Z)/16:0/0:0) + Eicosapentaenoyl-CoA => TG(18:3(6Z,9Z,12Z)/16:0/20:5(5Z,8Z,11Z,14Z,17Z)) + Coenzyme A; catalysed by Diacylglycerol O-acyltransferase
3. Dihydroxyacetone phosphate + NADH => Glycerol 3-phosphate + NAD; catalysed by Glycerol-3-phosphate dehydrogenase [NAD(+)], cytoplasmic (GPD1)
4. γ-Linolenoyl-CoA + Glycerol 3-phosphate => Coenzyme A + LysoPA(18:3(6Z,9Z,12Z)/0:0); catalysed by Glycerol-3-phosphate acyltransferase (GNPAT)

## References
PMID 16305752, PMID 16276094, PMID 11860120, PMID 19393038, PMID 11827942, PMID 12077321

Pathway: De Novo Triacylglycerol Biosynthesis TG(18:3(6Z,9Z,12Z)/16:0/20:5(5Z,8Z,11Z,14Z,17Z)) (SMP0156854, PW158523)